Pathway: Nitrogen cycle - Rhodocytophaga rosea
KEGG pathway rhoz01310
Organism: Rhodocytophaga rosea (Prokaryotes > Bacteria > Bacteroidota > Rhodocytophaga)
Genes are placed on KEGG's reference pathway by orthology. The organism may not use every step.
Class: Pathway map

Assimilatory nitrate reduction, nitrate => ammonia (module M00531, partly present)
1. Nitrate => Nitrite. Nitrite + H2O + 2 Oxidized ferredoxin <=> Nitrate + 2 Reduced ferredoxin (R00791, EC 1.7.7.2). Catalysed by ferredoxin-nitrate reductase: GXP67_09865.
2. Nitrite => Ammonia. Ammonia + 3 NAD+ + 2 H2O <=> Nitrite + 3 NADH + 3 H+ (R00787, EC 1.7.1.15). Catalysed by nitrite reductase (NADH) large subunit: nirB (GXP67_13060); nitrite reductase (NADH) small subunit: nirD (GXP67_13065).

Further reactions
* Nitric oxide => Nitrous oxide. 2 Nitric oxide + 2 Ferrocytochrome c + 2 H+ <=> Nitrous oxide + 2 Ferricytochrome c + H2O (R00294, EC 1.7.2.5). Catalysed by nitric oxide reductase subunit B: GXP67_17675.
* Nitrous oxide => Nitrogen. Nitrogen + 2 Ferricytochrome c + H2O <=> Nitrous oxide + 2 Ferrocytochrome c + 2 H+ (R02804, EC 1.7.2.4). Catalysed by nitrous-oxide reductase: nosZ (GXP67_17625).
